One subsystem of 37915.26 (emmamglass/ProbioticsAndWomensHealth), a genome-scale metabolic model of Dietzia maris: 8 reactions and 18 genes.
The model file names no subsystems; reactions are grouped by the subsystem or pathway that their identifiers have in BiGG, VMH, KEGG or MetaCyc, so a group may be only a fragment of its pathway.
Gene identifiers with a prefix, such as reh:H16_B0364, appear to be sequence matches in KEGG and can belong to other species.

1. ethylnitronate:oxygen 2-oxidoreductase (nitrite-forming), EC 1.13.12.16
   Ethylnitronate + O2 + H+ + FMNH2 <-> Nitrite + H2O + FMN + Acetaldehyde  (cytosol)
   Genes: reh:H16_B0364 or dit:C3V38_04315 or sfla:SPHFLASMR4Y_00429 or dit:C3V38_07815 or reh:H16_B0658

2. ammonia:ferricytochrome-c oxidoreductase, EC 1.7.2.2
   2 H2O + NH3 + 6 Cytochrome c3+ <-> 7 H+ + Nitrite + 6 Cytochrome c2+  (cytosol)
   Genes: dak:DaAHT2_0048

3. Nitrite Reductase (No-Forming), EC 1.7.2.1
   H+ + Nitrite + Cytochrome c2+ <-> NO + H2O + Cytochrome c3+  (cytosol)
   Genes: acry:AC20117_07105 or nga:Ngar_c28950 or nvn:NVIE_019250

4. Nitric-Oxide:Oxidized Azurin Oxidoreductase, EC 1.7.2.1
   Oxidized azurin + H2O + NO <-> Reduced azurin + H+ + Nitrite  (cytosol)
   Genes: acry:AC20117_07105 or nga:Ngar_c28950 or nvn:NVIE_019250

5. ammonium-hydroxide:NADP+ oxidoreductase, EC 1.7.1.4
   3 NADH + 4 H+ + Nitrite -> NH4OH + H2O + 3 NAD  (cytosol)
   Genes: dlu:A6035_04190 or dit:C3V38_10000

6. reduced ferredoxin:dinitrogen oxidoreductase (ATP-hydrolysing), EC 1.18.6.1
   N2 + 16 H2O + 16 ATP + 8 Reducedferredoxin <-> 16 ADP + 16 Phosphate + 2 NH3 + 6 H+ + 8 Oxidizedferredoxin + H2  (cytosol)
   Genes: mig:Metig_1207 or dku:Desku_2205

7. Cyanate Lyase, EC 4.2.1.104
   Cyanate + H+ + H2CO3 <-> CO2 + Carbamate  (cytosol)
   Genes: dpc:A6048_14155

8. ATP:carbamate phosphotransferase, EC 2.7.2.2
   Carbamate + ATP <-> ADP + Carbamoylphosphate  (cytosol)
   Genes: dit:C3V38_14220 or fsy:FsymDg_3316 or haxi:HAALTHF_04080n or diz:CT688_08395

Genes: dit:C3V38_14220, fsy:FsymDg_3316, haxi:HAALTHF_04080n, diz:CT688_08395, reh:H16_B0364, dit:C3V38_04315, sfla:SPHFLASMR4Y_00429, dit:C3V38_07815, reh:H16_B0658, dak:DaAHT2_0048, acry:AC20117_07105, nga:Ngar_c28950, nvn:NVIE_019250, dlu:A6035_04190, dit:C3V38_10000, mig:Metig_1207, dku:Desku_2205, dpc:A6048_14155

Subsystem: Nitrogen metabolism